Pyrimidine catabolism in Acinetobacter sp ATCC 27244
Subsystem of AGORA2 Acinetobacter sp ATCC 27244, a genome-scale metabolic model of Acinetobacter sp ATCC 27244, version 2.01. It holds 3 reactions and 3 genes.

1. DUTP Diphosphatase, EC 3.6.1.-, 3.6.1.23, 3.6.1.9
   dUTP + H2O -> dUMP + H+ + Diphosphate  (cytosol)
   Genes: HMPREF0023_RS00065

2. 5-Nucleotidase (dUMP), EC 3.1.3.5, 3.1.3.89
   dUMP + H2O -> Deoxyuridine + phosphate  (cytosol)
   Genes: HMPREF0023_RS09790

3. P1,P4-Bis(5-nucleosyl)-tetraphosphate nucleotidohydrolase, EC 3.6.1.17
   H2O + P1,P4-Bis(5-uridyl) tetraphosphate; UppppU <-> 2 H+ + UMP + UTP  (cytosol)
   Genes: HMPREF0023_RS05645